N-glycan degradation in Helicobacter pylori CPY1313
Subsystem of AGORA2 Helicobacter pylori CPY1313, a genome-scale metabolic model of Helicobacter pylori CPY1313, version 2.01. It holds 3 reactions and 3 genes.
Reactions are grouped by the subsystem they have in other AGORA2 strains.

1. CMP-N-acetylneuraminate:alpha-N-acetylneuraminyl-2,3-beta-D-galactoside alpha-2,8-N-acetylneuraminyltransferase
   CMP-N-acetyl-beta-neuraminate(2-) + alpha-N-acetylneuraminosyl-(2->3)-beta-D-galactosyl-(1->4)-beta-D-glucosylceramide(1-) ⇌ CMP + GD3 + H+  (cytoplasm)
   Genes: AYS61_RS00290

2. CMP-N-acetylneuraminate:alpha-N-acetylneuraminyl-2,3-beta-D-galactoside alpha-2,8-N-acetylneuraminyltransferase
   alpha-N-Acetylneuraminyl-2,3-beta-D-galactosyl-R + CMP-N-acetyl-beta-neuraminate(2-) ⇌ alpha-N-Acetylneuraminyl-2,8-alpha-N-acetylneuraminyl-2,3-beta-D- galactosyl-R + CMP + H+  (cytoplasm)
   Genes: AYS61_RS00290

3. UDP-alpha-D-galactose:D-galactosyl-(1->4)-beta-D-glucosyl-R 3-beta-galactosyltransferase
   D-Galactosyl-1,4-beta-D-glucosyl-R + UDP-D-galactose(2-) ⇌ D-Galactosyl-1,3-beta-D-galactosyl-1,4-beta-D-glucosyl-R + H+ + UDP  (cytoplasm)
   Genes: WP_001142242.1 or AYS61_RS02370

Genes: AYS61_RS00290, WP_001142242.1, AYS61_RS02370